Monobactam biosynthesis - Acinetobacter baumannii D1279779
KEGG pathway abad00261
Organism: Acinetobacter baumannii D1279779 (Prokaryotes > Bacteria > other Gammaproteobacteria > Acinetobacter)
Projected from a reference pathway through KEGG orthologs, so not all of it need apply to this organism.
Class: Metabolism > Biosynthesis of other secondary metabolites

Reactions
- L-Aspartate => 4-Phospho-L-aspartate. ATP + L-Aspartate <=> ADP + 4-Phospho-L-aspartate (R00480, EC 2.7.2.4). Catalysed by aspartate kinase: lysC (ABD1_11180).
- Sulfate => Adenylyl sulfate. ATP + Sulfate <=> Diphosphate + Adenylyl sulfate (R00529, EC 2.7.7.4). Catalysed by sulfate adenylyltransferase subunit 1: cysN (ABD1_09550); sulfate adenylyltransferase subunit 2: cysD (ABD1_09540).
- Pyruvate + L-Aspartate 4-semialdehyde => (2S,4S)-4-Hydroxy-2,3,4,5-tetrahydrodipicolinate. L-Aspartate 4-semialdehyde + Pyruvate <=> (2S,4S)-4-Hydroxy-2,3,4,5-tetrahydrodipicolinate + H2O (R10147, EC 4.3.3.7). Catalysed by 4-hydroxy-tetrahydrodipicolinate synthase: dapA (ABD1_01990), dapA (ABD1_08680), dapA (ABD1_33240).
- (2S,4S)-4-Hydroxy-2,3,4,5-tetrahydrodipicolinate => 2,3,4,5-Tetrahydrodipicolinate. 2,3,4,5-Tetrahydrodipicolinate + NAD+ + H2O <=> (2S,4S)-4-Hydroxy-2,3,4,5-tetrahydrodipicolinate + NADH + H+ (R04198, EC 1.17.1.8). Catalysed by 4-hydroxy-tetrahydrodipicolinate reductase: dapB (ABD1_33460).
- (2S,4S)-4-Hydroxy-2,3,4,5-tetrahydrodipicolinate => 2,3,4,5-Tetrahydrodipicolinate. 2,3,4,5-Tetrahydrodipicolinate + NADP+ + H2O <=> (2S,4S)-4-Hydroxy-2,3,4,5-tetrahydrodipicolinate + NADPH + H+ (R04199, EC 1.17.1.8). Catalysed by 4-hydroxy-tetrahydrodipicolinate reductase: dapB.

Other genes on the map
- asd (ABD1_03980): aspartate-semialdehyde dehydrogenase [K00133; EC 1.2.1.11]
